Glycine, serine and threonine metabolism in Clostridium butyricum (metagenomic species pangenome msp_0329)
Subsystem of Gut microbiome atlas model msp_0329, a genome-scale metabolic model of Clostridium butyricum (metagenomic species pangenome msp_0329). It holds 26 reactions.
The model file names no subsystems; reactions are grouped by the subsystem or pathway that their identifiers have in BiGG, VMH, KEGG or MetaCyc, so a group may be only a fragment of its pathway.

1. ATP:L-aspartate 4-phosphotransferase (rxn00337), EC 2.7.2.4
   ATP + L-Aspartate + H+ ⇌ ADP + 4-Phospho-L-aspartate  (cytosol)

2. L-Aspartate-4-semialdehyde:NADP+ oxidoreductase (phosphorylating) (rxn01643), EC 1.2.1.11
   NADP + Phosphate + L-Aspartate4-semialdehyde ⇌ NADPH + 4-Phospho-L-aspartate  (cytosol)

3. Sarcosine:oxygen oxidoreductase (demethylating) (rxn00433), EC 1.5.3.1
   H2O + O2 + Sarcosine → H2O2 + Glycine + Formaldehyde  (cytosol)

4. L-Threonine acetaldehyde-lyase (rxn00541), EC 4.1.2.5
   Glycine + Acetaldehyde → L-Threonine  (cytosol)

5. L-threonine ammonia-lyase (rxn00737), EC 4.3.1.19
   L-Threonine → NH3 + 2-Oxobutyrate  (cytosol)

6. L-Cystathionine Lysteine-lyase (deaminating) (rxn00742), EC 4.4.1.1
   H2O + Cystathionine ⇌ NH3 + L-Cysteine + 2-Oxobutyrate  (cytosol)

7. 5,10-Methylenetetrahydrofolate:glycine hydroxymethyltransferase (rxn00692), EC 2.1.2.1
   H2O + Glycine + 5-10-Methylenetetrahydrofolate ⇌ L-Serine + Tetrahydrofolate  (cytosol)

8. L-serine ammonia-lyase (rxn00165), EC 4.2.1.13, 4.3.1.15, 4.3.1.17, 4.3.1.19
   L-Serine → NH3 + Pyruvate  (cytosol)

9. L-Serine hydro-lyase (adding indoleglycerol-phosphate) (rxn01964), EC 4.2.1.20
   L-Serine + Indoleglycerol phosphate → H2O + L-Tryptophan + Glyceraldehyde3-phosphate  (cytosol)

10. CDPdiacylglycerol:L-serine 3-O-phosphatidyltransferase (rxn06044), EC 2.7.8.8
   L-Serine + CDP-diacylglycerol → CMP + H+ + ps_BS  (cytosol)

11. S-aminomethyldihydrolipoylprotein:(6S)-tetrahydrofolate (rxn06600), EC 2.1.2.10
   Tetrahydrofolate + S-Aminomethyldihydrolipoylprotein ⇌ NH3 + 5-10-Methylenetetrahydrofolate + Dihydrolipolprotein  (cytosol)

12. dihydrolipoylprotein:NAD+ oxidoreductase (rxn06493), EC 1.8.1.4
   NAD + Dihydrolipolprotein ⇌ NADH + H+ + Lipoylprotein  (cytosol)

13. D-Glycerate:NADP+ 2-oxidoreductase (rxn01011), EC 1.1.1.26, 1.1.1.29, 1.1.1.81
   NADH + H+ + Hydroxypyruvate → NAD + Glycerate  (cytosol)

14. D-Glycerate:NADP+ 2-oxidoreductase (rxn01013), EC 1.1.1.79, 1.1.1.81
   NADPH + H+ + Hydroxypyruvate → NADP + Glycerate  (cytosol)

15. ATP:L-homoserine O-phosphotransferase (rxn01300), EC 2.7.1.39
   ATP + L-Homoserine → ADP + O-Phospho-L-homoserine  (cytosol)

16. O-Phospho-L-homoserine phospho-lyase (adding water) (rxn01069), EC 4.2.3.1, 4.2.99.2
   H2O + O-Phospho-L-homoserine → Phosphate + H+ + L-Threonine  (cytosol)

17. Aminoacetone:oxygen oxidoreductase(deaminating)(flavin-containing) (rxn01833), EC 1.4.3.4, 1.4.3.6, 1.4.3.21
   H2O + O2 + Aminoacetone → NH3 + H2O2 + 2-Oxopropanal  (cytosol)

18. p-cumic alcohol:NAD+ oxidoreductase (rxn01867), EC 1.2.1.8
   H2O + NAD + Betaine aldehyde → NADH + 2 H+ + BET  (cytosol)

19. p-Cumic alcohol:NADP+ oxidoreductase (rxn01868), EC 1.2.1.8
   H2O + NADP + Betaine aldehyde → NADPH + 2 H+ + BET  (cytosol)

20. L-Allothreonine acetaldehyde-lyase (rxn04142), EC 4.1.2.5
   L-Allothreonine → Glycine + Acetaldehyde  (cytosol)

21. choline dehydrogenase (rxn10770), EC 1.1.1.1
   NADH + H+ + Betaine aldehyde → NAD + Choline  (cytosol)

22. rxn12191, EC 1.1.1.1
   NADPH + H+ + Betaine aldehyde → NADP + Choline  (cytosol)

23. 3-Phospho-D-glycerate:NAD+ 2-oxidoreductase (rxn01101), EC 1.1.1.95
   NADH + H+ + 3-Phosphonooxypyruvate → NAD + 3-Phosphoglycerate  (cytosol)

24. 3-Phosphoserine:2-oxoglutarate aminotransferase (rxn02914), EC 2.6.1.52
   2-Oxoglutarate + phosphoserine ⇌ L-Glutamate + 3-Phosphonooxypyruvate  (cytosol)

25. L-2,4-diaminobutyrate:2-oxoglutarate 4-aminotransferase (rxn04786), EC 2.6.1.76
   L-Glutamate + L-Aspartate4-semialdehyde ⇌ 2-Oxoglutarate + L-2,4-Diaminobutyrate  (cytosol)

26. L-2,4-diaminobutanoate carboxy-lyase (rxn07465), EC 4.1.1.86
   H+ + L-2,4-Diaminobutyrate → CO2 + 1,3-Propanediamine  (cytosol)